Transport, Inner Membrane in an organism or community that the file does not name (part 2 of 2)
Subsystem of NT5038 (franciscozorrilla/melanie_screen_GEMs), a genome-scale metabolic model of an organism or community that the file does not name. It holds 170 reactions and 62 genes.
The model file names no subsystems; reactions are grouped by the subsystem or pathway that their identifiers have in BiGG, VMH, KEGG or MetaCyc, so a group may be only a fragment of its pathway.

- ATP [cytosol] + H2O [cytosol] + 1,2-dihexadec-9-enoyl-sn-glycerol 3-phosphate [cytosol] -> ADP [cytosol] + H+ [cytosol] + Phosphate [cytosol] + 1,2-dihexadec-9-enoyl-sn-glycerol 3-phosphate [periplasm]. Phosphatidate transport via ABC system (n-C16:1, periplasm), encoded by NZ_LR793266_1_1081 or NZ_LR793266_1_444.
- ATP [cytosol] + H2O [cytosol] + 1,2-dioctadecanoyl-sn-glycerol 3-phosphate [cytosol] -> ADP [cytosol] + H+ [cytosol] + Phosphate [cytosol] + 1,2-dioctadecanoyl-sn-glycerol 3-phosphate [periplasm]. Phosphatidate transport via ABC system (n-C18:0, periplasm), encoded by NZ_LR793266_1_1081 or NZ_LR793266_1_444.
- ATP [cytosol] + H2O [cytosol] + 1,2-dioctadec-11-enoyl-sn-glycerol 3-phosphate [cytosol] -> ADP [cytosol] + H+ [cytosol] + Phosphate [cytosol] + 1,2-dioctadec-11-enoyl-sn-glycerol 3-phosphate [periplasm]. Phosphatidate transport via ABC system (n-C18:1, periplasm), encoded by NZ_LR793266_1_1081 or NZ_LR793266_1_444.
- Sodium [periplasm] + Phenylacetic acid [periplasm] <-> Sodium [cytosol] + Phenylacetic acid [cytosol]. Phenylacetic acid transport via sodium symport MSF, no gene assigned.
- ATP [cytosol] + H2O [cytosol] + Phosphatidylethanolamine (didodecanoyl, n-C12:0) [cytosol] -> ADP [cytosol] + H+ [cytosol] + Phosphate [cytosol] + Phosphatidylethanolamine (didodecanoyl, n-C12:0) [periplasm]. Phosphatidylethanolamine transport via ABC system (n-C12:0, periplasm), encoded by NZ_LR793266_1_1081 or NZ_LR793266_1_343 or NZ_LR793266_1_444.
- ATP [cytosol] + H2O [cytosol] + Phosphatidylethanolamine (ditetradecanoyl, n-C14:0) [cytosol] -> ADP [cytosol] + H+ [cytosol] + Phosphate [cytosol] + Phosphatidylethanolamine (ditetradecanoyl, n-C14:0) [periplasm]. Phosphatidylethanolamine transport via ABC system (n-C14:0, periplasm), encoded by NZ_LR793266_1_1081 or NZ_LR793266_1_444.
- ATP [cytosol] + H2O [cytosol] + Phosphatidylethanolamine (ditetradec-7-enoyl, n-C14:1) [cytosol] -> ADP [cytosol] + H+ [cytosol] + Phosphate [cytosol] + Phosphatidylethanolamine (ditetradec-7-enoyl, n-C14:1) [periplasm]. Phosphatidylethanolamine transport via ABC system (n-C14:1, periplasm), encoded by NZ_LR793266_1_1081 or NZ_LR793266_1_444.
- ATP [cytosol] + H2O [cytosol] + Phosphatidylethanolamine (dihexadecanoyl, n-C16:0) [cytosol] -> ADP [cytosol] + H+ [cytosol] + Phosphate [cytosol] + Phosphatidylethanolamine (dihexadecanoyl, n-C16:0) [periplasm]. Phosphatidylethanolamine transport via ABC system (n-C16:0, periplasm), encoded by NZ_LR793266_1_1081 or NZ_LR793266_1_343 or NZ_LR793266_1_444.
- ATP [cytosol] + H2O [cytosol] + Phosphatidylethanolamine (dihexadec-9enoyl, n-C16:1) [cytosol] -> ADP [cytosol] + H+ [cytosol] + Phosphate [cytosol] + Phosphatidylethanolamine (dihexadec-9enoyl, n-C16:1) [periplasm]. Phosphatidylethanolamine transport via ABC system (n-C16:1, periplasm), encoded by NZ_LR793266_1_1081 or NZ_LR793266_1_343 or NZ_LR793266_1_444.
- ATP [cytosol] + H2O [cytosol] + Phosphatidylethanolamine (dioctadecanoyl, n-C18:0) [cytosol] -> ADP [cytosol] + H+ [cytosol] + Phosphate [cytosol] + Phosphatidylethanolamine (dioctadecanoyl, n-C18:0) [periplasm]. Phosphatidylethanolamine transport via ABC system (n-C18:0, periplasm), encoded by NZ_LR793266_1_1081 or NZ_LR793266_1_343 or NZ_LR793266_1_444.
- ATP [cytosol] + H2O [cytosol] + Phosphatidylethanolamine (dioctadec-11-enoyl, n-C18:1) [cytosol] -> ADP [cytosol] + H+ [cytosol] + Phosphate [cytosol] + Phosphatidylethanolamine (dioctadec-11-enoyl, n-C18:1) [periplasm]. Phosphatidylethanolamine transport via ABC system (n-C18:1, periplasm), encoded by NZ_LR793266_1_1081 or NZ_LR793266_1_343 or NZ_LR793266_1_444.
- ATP [cytosol] + H2O [cytosol] + Phosphatidylglycerol (didodecanoyl, n-C12:0) [cytosol] -> ADP [cytosol] + H+ [cytosol] + Phosphate [cytosol] + Phosphatidylglycerol (didodecanoyl, n-C12:0) [periplasm]. Phosphatidylglycerol transport via ABC system (n-C12:0, periplasm), encoded by NZ_LR793266_1_1081 or NZ_LR793266_1_444.
- ATP [cytosol] + H2O [cytosol] + Phosphatidylglycerol (ditetradecanoyl, n-C14:0) [cytosol] -> ADP [cytosol] + H+ [cytosol] + Phosphate [cytosol] + Phosphatidylglycerol (ditetradecanoyl, n-C14:0) [periplasm]. Phosphatidylglycerol transport via ABC system (n-C14:0, periplasm), encoded by NZ_LR793266_1_1081 or NZ_LR793266_1_444.
- ATP [cytosol] + H2O [cytosol] + Phosphatidylglycerol (ditetradec-7-enoyl, n-C14:1) [cytosol] -> ADP [cytosol] + H+ [cytosol] + Phosphate [cytosol] + Phosphatidylglycerol (ditetradec-7-enoyl, n-C14:1) [periplasm]. Phosphatidylglycerol transport via ABC system (n-C14:1, periplasm), encoded by NZ_LR793266_1_1081 or NZ_LR793266_1_444.
- ATP [cytosol] + H2O [cytosol] + Phosphatidylglycerol (dihexadecanoyl, n-C16:0) [cytosol] -> ADP [cytosol] + H+ [cytosol] + Phosphate [cytosol] + Phosphatidylglycerol (dihexadecanoyl, n-C16:0) [periplasm]. Phosphatidylglycerol transport via ABC system (n-C16:0, periplasm), encoded by NZ_LR793266_1_1081 or NZ_LR793266_1_444.
- ATP [cytosol] + H2O [cytosol] + Phosphatidylglycerol (dihexadec-9-enoyl, n-C16:1) [cytosol] -> ADP [cytosol] + H+ [cytosol] + Phosphate [cytosol] + Phosphatidylglycerol (dihexadec-9-enoyl, n-C16:1) [periplasm]. Phosphatidylglycerol transport via ABC system (n-C16:1, periplasm), encoded by NZ_LR793266_1_1081 or NZ_LR793266_1_444.
- ATP [cytosol] + H2O [cytosol] + Phosphatidylglycerol (dioctadecanoyl, n-C18:0) [cytosol] -> ADP [cytosol] + H+ [cytosol] + Phosphate [cytosol] + Phosphatidylglycerol (dioctadecanoyl, n-C18:0) [periplasm]. Phosphatidylglycerol transport via ABC system (n-C18:0, periplasm), encoded by NZ_LR793266_1_1081 or NZ_LR793266_1_444.
- ATP [cytosol] + H2O [cytosol] + Phosphatidylglycerol (dioctadec-11-enoyl, n-C18:1) [cytosol] -> ADP [cytosol] + H+ [cytosol] + Phosphate [cytosol] + Phosphatidylglycerol (dioctadec-11-enoyl, n-C18:1) [periplasm]. Phosphatidylglycerol transport via ABC system (n-C18:1, periplasm), encoded by NZ_LR793266_1_1081 or NZ_LR793266_1_444.
- ATP [cytosol] + H2O [cytosol] + Phosphatidylglycerophosphate (didodecanoyl, n-C12:0) [cytosol] -> ADP [cytosol] + H+ [cytosol] + Phosphate [cytosol] + Phosphatidylglycerophosphate (didodecanoyl, n-C12:0) [periplasm]. Phosphatidylglycerophosphate transport via ABC system (n-C12:0, periplasm), encoded by NZ_LR793266_1_1081 or NZ_LR793266_1_343 or NZ_LR793266_1_444.
- ATP [cytosol] + H2O [cytosol] + Phosphatidylglycerophosphate (ditetradecanoyl, n-C14:0) [cytosol] -> ADP [cytosol] + H+ [cytosol] + Phosphate [cytosol] + Phosphatidylglycerophosphate (ditetradecanoyl, n-C14:0) [periplasm]. Phosphatidylglycerophosphate transport via ABC system (n-C14:0, periplasm), encoded by NZ_LR793266_1_1081 or NZ_LR793266_1_444.
- ATP [cytosol] + H2O [cytosol] + Phosphatidylglycerophosphate (ditetradec-7-enoyl, n-C14:1) [cytosol] -> ADP [cytosol] + H+ [cytosol] + Phosphate [cytosol] + Phosphatidylglycerophosphate (ditetradec-7-enoyl, n-C14:1) [periplasm]. Phosphatidylglycerophosphate transport via ABC system (n-C14:1, periplasm), encoded by NZ_LR793266_1_1081 or NZ_LR793266_1_444.
- ATP [cytosol] + H2O [cytosol] + Phosphatidylglycerophosphate (dihexadecanoyl, n-C16:0) [cytosol] -> ADP [cytosol] + H+ [cytosol] + Phosphate [cytosol] + Phosphatidylglycerophosphate (dihexadecanoyl, n-C16:0) [periplasm]. Phosphatidylglycerophosphate transport via ABC system (n-C16:0, periplasm), encoded by NZ_LR793266_1_1081 or NZ_LR793266_1_343 or NZ_LR793266_1_444.
- ATP [cytosol] + H2O [cytosol] + Phosphatidylglycerophosphate (dihexadec-9-enoyl, n-C16:1) [cytosol] -> ADP [cytosol] + H+ [cytosol] + Phosphate [cytosol] + Phosphatidylglycerophosphate (dihexadec-9-enoyl, n-C16:1) [periplasm]. Phosphatidylglycerophosphate transport via ABC system (n-C16:1, periplasm), encoded by NZ_LR793266_1_1081 or NZ_LR793266_1_343 or NZ_LR793266_1_444.
- ATP [cytosol] + H2O [cytosol] + Phosphatidylglycerophosphate (dioctadecanoyl, n-C18:0) [cytosol] -> ADP [cytosol] + H+ [cytosol] + Phosphate [cytosol] + Phosphatidylglycerophosphate (dioctadecanoyl, n-C18:0) [periplasm]. Phosphatidylglycerophosphate transport via ABC system (n-C18:0, periplasm), encoded by NZ_LR793266_1_1081 or NZ_LR793266_1_343 or NZ_LR793266_1_444.
- ATP [cytosol] + H2O [cytosol] + Phosphatidylglycerophosphate (dioctadec-11-enoyl, n-C18:1) [cytosol] -> ADP [cytosol] + H+ [cytosol] + Phosphate [cytosol] + Phosphatidylglycerophosphate (dioctadec-11-enoyl, n-C18:1) [periplasm]. Phosphatidylglycerophosphate transport via ABC system (n-C18:1, periplasm), encoded by NZ_LR793266_1_1081 or NZ_LR793266_1_343 or NZ_LR793266_1_444.
- ATP [cytosol] + H2O [cytosol] + Protoheme [cytosol] -> ADP [cytosol] + H+ [cytosol] + Phosphate [cytosol] + Protoheme [periplasm]. Protoheme transport via ABC system (periplasm) (EC 3.6.3.41), encoded by NZ_LR793266_1_1697.
- Sodium [periplasm] + (R)-Pantothenate [periplasm] -> Sodium [cytosol] + (R)-Pantothenate [cytosol]. Pantothenate sodium symporter (periplasm), no gene assigned.
- ATP [cytosol] + H2O [cytosol] + L-Proline [periplasm] -> ADP [cytosol] + H+ [cytosol] + Phosphate [cytosol] + L-Proline [cytosol]. L-proline transport via ABC system (periplasm), encoded by NZ_LR793266_1_1647 or NZ_LR793266_1_449.
- H+ [periplasm] + L-Proline [periplasm] <-> H+ [cytosol] + L-Proline [cytosol]. L-proline reversible transport via proton symport (periplasm), no gene assigned.
- ATP [cytosol] + H2O [cytosol] + Putrescine [periplasm] -> ADP [cytosol] + H+ [cytosol] + Phosphate [cytosol] + Putrescine [cytosol]. Putrescine transport via ABC system (periplasm) (EC 3.6.3.31), encoded by NZ_LR793266_1_1160 or NZ_LR793266_1_169 or NZ_LR793266_1_771.
- Ornithine [cytosol] + Putrescine [periplasm] <-> Putrescine [cytosol] + Ornithine [periplasm]. Putrescine/ornithine antiporter (periplasm), no gene assigned.
- Ornithine [cytosol] + L-Arginine [periplasm] <-> L-Arginine [cytosol] + Ornithine [periplasm]. Arginine/ornithine antiporter (periplasm), no gene assigned.
- Agmatine [cytosol] + L-Arginine [periplasm] <-> L-Arginine [cytosol] + Agmatine [periplasm]. Arginine/agmatine antiport (periplasm), no gene assigned.
- L-Arginine [cytosol] + H+ [periplasm] -> H+ [cytosol] + L-Arginine [periplasm]. L-arginine transport out via proton antiport (cytoplasm to periplasm), no gene assigned.
- ATP [cytosol] + H2O [cytosol] + L-Arginine [periplasm] -> ADP [cytosol] + L-Arginine [cytosol] + H+ [cytosol] + Phosphate [cytosol]. L-arginine transport via ABC system (periplasm) (EC 3.6.3.21), encoded by NZ_LR793266_1_1025 or NZ_LR793266_1_119 or (NZ_LR793266_1_1025 and NZ_LR793266_1_119) or (NZ_LR793266_1_1374 and NZ_LR793266_1_1375).
- ATP [cytosol] + H2O [cytosol] + Ornithine [periplasm] -> ADP [cytosol] + H+ [cytosol] + Ornithine [cytosol] + Phosphate [cytosol]. Ornithine transport via ABC system (periplasm) (EC 3.6.3.21), encoded by NZ_LR793266_1_119 or (NZ_LR793266_1_1025 and NZ_LR793266_1_119).
- Sodium [periplasm] + Pyruvate [periplasm] -> Sodium [cytosol] + Pyruvate [cytosol]. Pyruvate transport via sodium symport, no gene assigned.
- ATP [cytosol] + H2O [cytosol] + D-Ribose [periplasm] -> ADP [cytosol] + H+ [cytosol] + Phosphate [cytosol] + D-Ribose [cytosol]. D-ribose transport via ABC system (periplasm) (EC 3.6.3.17), encoded by NZ_LR793266_1_1055 or NZ_LR793266_1_1056 or NZ_LR793266_1_1217 or NZ_LR793266_1_148 or NZ_LR793266_1_1647 or NZ_LR793266_1_770 or (NZ_LR793266_1_1055 and NZ_LR793266_1_770).
- ATP [cytosol] + H2O [cytosol] + Salmochelin-S4 [cytosol] -> ADP [cytosol] + H+ [cytosol] + Phosphate [cytosol] + Salmochelin-S4 [periplasm]. Salmochelin S4 transport via ABC system periplasm, no gene assigned.
- Phosphoenolpyruvate [cytosol] + Salicin [periplasm] -> Pyruvate [cytosol] + Salicin 6-phosphate [cytosol]. Salicin transport via PEPPyr  periplasm, encoded by NZ_LR793266_1_1196 and NZ_LR793266_1_1520.
- H+ [periplasm] + L-Serine [periplasm] <-> H+ [cytosol] + L-Serine [cytosol]. L-serine reversible transport via proton symport (periplasm), no gene assigned.
- Sodium [periplasm] + L-Serine [periplasm] -> Sodium [cytosol] + L-Serine [cytosol]. L-serine via sodium symport (periplasm), encoded by NZ_LR793266_1_235.
- ATP [cytosol] + H2O [cytosol] + Sulfite [periplasm] -> ADP [cytosol] + H+ [cytosol] + Phosphate [cytosol] + Sulfite [cytosol]. Sulfite transport via ABC system (periplasm), encoded by NZ_LR793266_1_169.
- Succinate [cytosol] + H+ [periplasm] -> H+ [cytosol] + Succinate [periplasm]. Succinate transport out via proton antiport (periplasm), no gene assigned.
- Phosphoenolpyruvate [cytosol] + Sucrose [periplasm] -> Pyruvate [cytosol] + Sucrose 6-phosphate [cytosol]. Sucrose transport via PEP:Pyr  (periplasm), encoded by NZ_LR793266_1_1635.
- Trans 4 Hydroxycinnamate [periplasm] <-> Trans 4 Hydroxycinnamate [cytosol]. T4HCINNM transport via diffusion  periplasm, no gene assigned.
- ATP [cytosol] + H2O [cytosol] + L-Threonine [periplasm] -> ADP [cytosol] + H+ [cytosol] + Phosphate [cytosol] + L-Threonine [cytosol]. L-threonine transport via ABC system (periplasm), encoded by NZ_LR793266_1_285 or (NZ_LR793266_1_284 and NZ_LR793266_1_285).
- H+ [periplasm] + L-Threonine [periplasm] <-> H+ [cytosol] + L-Threonine [cytosol]. L-threonine reversible transport via proton symport (periplasm), no gene assigned.
- Sodium [periplasm] + L-Threonine [periplasm] -> Sodium [cytosol] + L-Threonine [cytosol]. L-threonine  via sodium symport (periplasm), encoded by NZ_LR793266_1_235.
- H+ [periplasm] + Toluene [periplasm] -> H+ [cytosol] + Toluene [cytosol]. Toluene transport in via proton symport, no gene assigned.
- Phosphoenolpyruvate [cytosol] + Trehalose [periplasm] -> Pyruvate [cytosol] + Alpha,alpha'-Trehalose 6-phosphate [cytosol]. Trehalose transport via PEP:Pyr PTS (periplasm) (EC 2.7.1.69), encoded by NZ_LR793266_1_1778.
- ATP [cytosol] + H2O [cytosol] + L-Valine [periplasm] -> ADP [cytosol] + H+ [cytosol] + Phosphate [cytosol] + L-Valine [cytosol]. L-valine transport via ABC system (periplasm), encoded by NZ_LR793266_1_285 or (NZ_LR793266_1_284 and NZ_LR793266_1_285).
- H+ [periplasm] + L-Valine [periplasm] <-> H+ [cytosol] + L-Valine [cytosol]. L-valine reversible transport via proton symport (periplasm), no gene assigned.
- ATP [cytosol] + H2O [cytosol] + D-Xylose [periplasm] -> ADP [cytosol] + H+ [cytosol] + Phosphate [cytosol] + D-Xylose [cytosol]. D-xylose transport via ABC system (periplasm), encoded by NZ_LR793266_1_1056.
- ATP [cytosol] + H2O [cytosol] + L-Arabinose [periplasm] -> ADP [cytosol] + L-Arabinose [cytosol] + H+ [cytosol] + Phosphate [cytosol]. L-arabinose transport via ABC system (periplasm) (EC 3.6.3.17), encoded by NZ_LR793266_1_686.
- L-Arabinose [periplasm] + H+ [periplasm] <-> L-Arabinose [cytosol] + H+ [cytosol]. L-arabinose transport via proton symport (periplasm), no gene assigned.
- L-Arabinose [cytosol] + H+ [periplasm] -> H+ [cytosol] + L-Arabinose [periplasm]. L-arabinose transport via proton antiport (periplasm), no gene assigned.
- ATP [cytosol] + Calcium [cytosol] + H2O [cytosol] -> ADP [cytosol] + H+ [cytosol] + Phosphate [cytosol] + Calcium [periplasm]. Calcium transport via ABC system (periplasm) (EC 3.6.3.8), no gene assigned.
- ATP [cytosol] + H2O [cytosol] + Calcium [periplasm] -> ADP [cytosol] + Calcium [cytosol] + H+ [cytosol] + Phosphate [cytosol]. Calcium transport via ABC system (periplasm) (EC 3.6.3.8), encoded by NZ_LR793266_1_1479.
- Cadmium [cytosol] + H+ [periplasm] + Potassium [periplasm] -> H+ [cytosol] + Potassium [cytosol] + Cadmium [periplasm]. Cadmium (Cd+2) transport out via proton antiport (periplasm), encoded by NZ_LR793266_1_438 or NZ_LR793266_1_878 or (NZ_LR793266_1_438 and NZ_LR793266_1_878).
- Potassium [cytosol] + Ammonium [periplasm] -> Ammonium [cytosol] + Potassium [periplasm]. Ammonium transport out via K+ antiport (periplasm), encoded by NZ_LR793266_1_408.
- Co2+ [cytosol] + H+ [periplasm] + Potassium [periplasm] -> H+ [cytosol] + Potassium [cytosol] + Co2+ [periplasm]. Cobalt transport out via proton antiporter (periplasm), encoded by NZ_LR793266_1_438 or NZ_LR793266_1_878 or (NZ_LR793266_1_438 and NZ_LR793266_1_878).
- Fe2+ [cytosol] + H+ [periplasm] + Potassium [periplasm] -> H+ [cytosol] + Potassium [cytosol] + Fe2+ [periplasm]. Iron(II) transport out via antiport (periplasm), encoded by NZ_LR793266_1_438 or NZ_LR793266_1_878 or (NZ_LR793266_1_438 and NZ_LR793266_1_878).
- GTP [cytosol] + H2O [cytosol] + Fe2+ [periplasm] -> Fe2+ [cytosol] + GDP [cytosol] + H+ [cytosol] + Phosphate [cytosol]. Iron (II) transport via ABC system (GTP) (periplasm), encoded by NZ_LR793266_1_526.
- Nickel [cytosol] + H+ [periplasm] + Potassium [periplasm] -> H+ [cytosol] + Potassium [cytosol] + Nickel [periplasm]. Nickel transport out via antiport (periplasm), encoded by NZ_LR793266_1_438 or NZ_LR793266_1_878 or (NZ_LR793266_1_438 and NZ_LR793266_1_878).
- Zinc [cytosol] + H+ [periplasm] + Potassium [periplasm] -> H+ [cytosol] + Potassium [cytosol] + Zinc [periplasm]. Zinc transport out via antiport (periplasm), encoded by NZ_LR793266_1_438 or NZ_LR793266_1_878 or (NZ_LR793266_1_438 and NZ_LR793266_1_878).
- ATP [cytosol] + H2O [cytosol] + Chromate [periplasm] -> ADP [cytosol] + H+ [cytosol] + Phosphate [cytosol] + Chromate [cytosol]. Chromate transport via ABC system (periplasm), encoded by NZ_LR793266_1_169.
- H+ [periplasm] + Chromate [cytosol] -> H+ [cytosol] + Chromate [periplasm]. Chromate transport out via proton antiport (cytoplasm to periplasm), no gene assigned.
- ATP [cytosol] + L-Cysteine [cytosol] + H2O [cytosol] -> ADP [cytosol] + H+ [cytosol] + Phosphate [cytosol] + L-Cysteine [periplasm]. L-cysteine export via ABC system (cytoplasm to periplasm) (EC 3.6.3.21), encoded by NZ_LR793266_1_1612.
- ATP [cytosol] + H2O [cytosol] + L-Cysteine [periplasm] -> ADP [cytosol] + L-Cysteine [cytosol] + H+ [cytosol] + Phosphate [cytosol]. L-cysteine uptake via ABC system (periplasm) (EC 3.6.3.21), encoded by NZ_LR793266_1_1554 and NZ_LR793266_1_931.
- H+ [periplasm] + D Arabinose [periplasm] -> H+ [cytosol] + D Arabinose [cytosol]. D-arabinose transport via proton symport (periplasm), no gene assigned.
- H+ [periplasm] + D Arabinose [cytosol] -> H+ [cytosol] + D Arabinose [periplasm]. D-arabinose transport via proton antiport (periplasm), encoded by NZ_LR793266_1_1637.
- ATP [cytosol] + Reduced glutathione [cytosol] + H2O [cytosol] -> ADP [cytosol] + H+ [cytosol] + Phosphate [cytosol] + Reduced glutathione [periplasm]. Glutathione export via ABC system (cytoplasm to periplasm), encoded by NZ_LR793266_1_1581 or NZ_LR793266_1_1612.
- ATP [cytosol] + H2O [cytosol] + Reduced glutathione [periplasm] -> ADP [cytosol] + Reduced glutathione [cytosol] + H+ [cytosol] + Phosphate [cytosol]. Reduced glutathione via ABC system (periplasm), encoded by NZ_LR793266_1_1329 or (NZ_LR793266_1_1326 and NZ_LR793266_1_1329).
- ATP [cytosol] + H2O [cytosol] + L-Lysine [periplasm] -> ADP [cytosol] + H+ [cytosol] + L-Lysine [cytosol] + Phosphate [cytosol]. L-lysine transport via ABC system (periplasm) (EC 3.6.3.21), encoded by NZ_LR793266_1_119 or (NZ_LR793266_1_1025 and NZ_LR793266_1_119) or (NZ_LR793266_1_1374 and NZ_LR793266_1_1375).
- L-Lysine [cytosol] + H+ [periplasm] -> H+ [cytosol] + L-Lysine [periplasm]. L-lysine transport out via proton antiport (cytoplasm to periplasm), no gene assigned.
- H+ [periplasm] + Melibiose [periplasm] -> H+ [cytosol] + Melibiose [cytosol]. Melibiose transport in via symport (periplasm), encoded by NZ_LR793266_1_1212.
- Melibiose [cytosol] + H+ [periplasm] -> H+ [cytosol] + Melibiose [periplasm]. Melibiose transport in via antiport (periplasm), no gene assigned.
- ATP [cytosol] + H2O [cytosol] + Spermidine [periplasm] -> ADP [cytosol] + H+ [cytosol] + Phosphate [cytosol] + Spermidine [cytosol]. Spermidine transport via ABC system (periplasm) (EC 3.6.3.31), encoded by NZ_LR793266_1_771.
- Spermidine [cytosol] + H+ [periplasm] -> H+ [cytosol] + Spermidine [periplasm]. Spermidine transport out via proton antiport (periplasm), no gene assigned.